nitrate reduction X (dissimilatory, periplasmic) in an organism or community that the file does not name
Subsystem of GCA_040096145.1 (dienerlab/2026_strain_course), a genome-scale metabolic model of an organism or community that the file does not name. It holds 7 reactions and 3 genes.

1. glycerol-3-phosphate dehydrogenase (menaquinone 7) (rxn05739_c0), EC 1.1.5.3
   Glycerol-3-phosphate + Menaquinone 7 => Glycerone-phosphate + mql7  (cytosol)
   Genes: JBBMFH010000001_1_295 and JBBMFH010000001_1_296 and JBBMFH010000001_1_297

2. sn-glycerol 3-phosphate:ubiquinone-8 oxidoreductase (rxn08556_c0), EC 1.1.5.3
   Glycerol-3-phosphate + Ubiquinone-8 => Glycerone-phosphate + Ubiquinol-8  (cytosol)
   Genes: JBBMFH010000001_1_295 and JBBMFH010000001_1_296 and JBBMFH010000001_1_297

3. glycerol-3-phosphate dehydrogenase (menaquinone-8) (rxn08557_c0), EC 1.1.5.3
   Glycerol-3-phosphate + Menaquinone 8 => Glycerone-phosphate + Menaquinol 8  (cytosol)
   Genes: JBBMFH010000001_1_295 and JBBMFH010000001_1_296 and JBBMFH010000001_1_297

4. anaerobic glycerol-3-phosphate dehydrogenase (rxn08558_c0), EC 1.1.5.3
   Glycerol-3-phosphate + 2-Demethylmenaquinone 8 => Glycerone-phosphate + 2-Demethylmenaquinol 8  (cytosol)
   Genes: JBBMFH010000001_1_295 and JBBMFH010000001_1_296 and JBBMFH010000001_1_297

5. glycerol-3-phosphate dehydrogenase (methylmenaquinone 7) (rxn13709_c0), EC 1.1.5.3
   Glycerol-3-phosphate + methylmenaquinone 7 => Glycerone-phosphate + methymenaquinol 7  (cytosol)
   Genes: JBBMFH010000001_1_295 and JBBMFH010000001_1_296 and JBBMFH010000001_1_297

6. sn-glycerol 3-phosphate:ubiquinone oxidoreductase (rxn14017_c0), EC 1.1.5.3
   Glycerol-3-phosphate + Q => Glycerone-phosphate + QH2  (cytosol)
   Genes: JBBMFH010000001_1_295 and JBBMFH010000001_1_296 and JBBMFH010000001_1_297

7. sn-glycerol 3-phosphate:quinone oxidoreductase (rxn14229_c0), EC 1.1.5.3
   Glycerol-3-phosphate + Chinone => Glycerone-phosphate + Quinol  (cytosol)
   Genes: JBBMFH010000001_1_295 and JBBMFH010000001_1_296 and JBBMFH010000001_1_297

Genes: JBBMFH010000001_1_295, JBBMFH010000001_1_296, JBBMFH010000001_1_297